One subsystem of iHsaEC21_clean (MSBIDynamics/HMPV-Host-VBOF), a genome-scale metabolic model of an organism or community that the file does not name: 3 reactions and 13 genes.
The model file names no subsystems; reactions are grouped by the subsystem or pathway that their identifiers have in BiGG, VMH, KEGG or MetaCyc, so a group may be only a fragment of its pathway.

1. RXN-13673, EC 2.5.1.18
   4-hydroxy-2-nonenal + Reduced glutathione <=> (glutathion-S-yl)-4-hydroxy-2-nonenal  (CCO-CYTOSOL)
   Genes: MGST3 or GSTK1 or GSTA2 or MGST2 or MGST1 or GSTA5 or GSTP1 or GSTA3 or GSTA4 or GSTA3 or GSTA1

2. RXN-13675, EC 3.4.19.13
   (glutathion-S-yl)-4-hydroxy-2-nonenal + H2O <=> S-(4-hydroxy-nonenal-3-yl)-L-cysteinylglycine + glutamate  (CCO-CYTOSOL)
   Genes: GGT5 or GGT1

3. RXN-13677, EC 3.4.13.-
   <=>
   Genes: ANPEP

Subsystem: 4-hydroxy-2-nonenal detoxification